Lactobacillus delbrueckii ZN7a-9 (Tjmoutinho/Lactobacillus): Vitamin B6 metabolism
Organism: Lactobacillus delbrueckii
7 reactions and 5 genes.
The model file names no subsystems; reactions are grouped by the subsystem or pathway that their identifiers have in BiGG, VMH, KEGG or MetaCyc, so a group may be only a fragment of its pathway.

- H2O + NAD + D-Erythrose4-phosphate → NADH + 2 H+ + 4-Phosphoerythronate in the cytosol. D-erythrose 4-phosphate:NAD+ oxidoreductase (EC 1.2.1.72), encoded by 1217420_._3_._peg_._1447.
- ATP + Pyridoxal ⇌ ADP + Pyridoxal phosphate + H+ in the cytosol. ATP:pyridoxal 5'-phosphotransferase (EC 2.7.1.35), encoded by 1217420_._3_._peg_._1699 or 1217420_._3_._peg_._879.
- H2O + 4-(Phosphonooxy)-threonine → Phosphate + 4-Hydroxy-L-threonine in the cytosol. O-Phospho-4-hydroxy-L-threonine phospho-lyase (adding water) (EC 4.2.3.1), encoded by 1217420_._3_._peg_._878.
- ATP + Pyridoxol ⇌ ADP + H+ + Pyridoxine phosphate in the cytosol. ATP:pyridoxine 5'-phosphotransferase (EC 2.7.1.-, 2.7.1.35), encoded by 1217420_._3_._peg_._1699 or 1217420_._3_._peg_._879.
- ATP + PM ⇌ ADP + H+ + Pyridoxamine phosphate in the cytosol. ATP:pyridoxal 5'-phosphotransferase (EC 2.7.1.35), encoded by 1217420_._3_._peg_._1699 or 1217420_._3_._peg_._879.
- 2-Oxoglutarate + 4-(Phosphonooxy)-threonine ⇌ L-Glutamate + 2-Oxo-3-hydroxy-4-phosphobutanoate in the cytosol. O-Phospho-4-hydroxy-L-threonine:2-oxoglutarate aminotransferase (EC 2.6.1.52), encoded by 1217420_._3_._peg_._976.
- L-Glutamine + Glyceraldehyde3-phosphate + D-Ribulose5-phosphate → 3 H2O + Phosphate + Pyridoxal phosphate + L-Glutamate + H+ in the cytosol. Pyridoxal 5-phosphate synthase, no gene assigned.

Genes: 1217420_._3_._peg_._1447, 1217420_._3_._peg_._1699, 1217420_._3_._peg_._879, 1217420_._3_._peg_._878, 1217420_._3_._peg_._976